Inorganic Sulfur Assimilation in Mycobacterium tuberculosis H37Rv
Subsystem of Mycobacterium tuberculosis H37Rv SEED model (ModelSEED/ProjectNotebooks), a genome-scale metabolic model of Mycobacterium tuberculosis H37Rv. It holds 6 reactions and 6 genes.

- ATP + Sulfate + H+ ⇌ PPi + APS in the cytosol. ATP:sulfate adenylyltransferase (EC 2.7.7.4), encoded by peg.1287 and peg.1288.
- ATP + APS ⇌ ADP + 3-phosphoadenylylsulfate in the cytosol. ATP:adenylylsulfate 3'-phosphotransferase (EC 2.7.1.25), encoded by peg.1288.
- 3-phosphoadenylylsulfate + trdrd → Adenosine 3-5-bisphosphate + Sulfite + trdox in the cytosol. adenosine 3',5'-bisphosphate,sulfite:oxidized-thioredoxin oxidoreductase (EC 1.8.4.8), encoded by peg.2394.
- 3 H2O + H2S + 3 Oxidizedferredoxin ⇌ 7 H+ + Sulfite + 3 Reducedferredoxin in the cytosol. Hydrogen-sulfide:ferredoxin oxidoreductase (EC 1.8.7.1), encoded by peg.2393.
- NADP + H+ + Reducedferredoxin ⇌ NADPH + Oxidizedferredoxin in the cytosol. Ferredoxin:NADP+ oxidoreductase (EC 1.18.1.2), encoded by (peg.3108) or (peg.887).
- APS + trdrd → AMP + Sulfite + trdox in the cytosol. APSPTi (EC 1.8.4.10), encoded by peg.2394.

Genes: peg.2394, peg.1288, peg.2393, peg.1287, peg.3108, peg.887